AGORA2 Streptococcus agalactiae LMG 15089: Phenylalanine metabolism
Organism: Streptococcus agalactiae LMG 15089
11 reactions and 15 genes.

1. 3-deoxy-D-arabino-heptulosonate 7-phosphate synthetase (DDPA), EC 4.1.2.15
   D-Erythrose 4-phosphate + Water + Phosphoenolpyruvate → 2-Dehydro-3-deoxy-D-arabino-heptonate 7-phosphate + hydrogenphosphate  (cytosol)
   Genes: unknown gene and SAG0085_RS117050 and unknown gene

2. 3-dehydroquinate synthase (DHQS), EC 4.2.3.4
   2-Dehydro-3-deoxy-D-arabino-heptonate 7-phosphate → 3-Dehydroquinate + hydrogenphosphate  (cytosol)
   Genes: WP_001195725.1 or SAG0085_RS120395

3. 3-dehydroquinate dehydratase, irreversible (DHQTi), EC 4.2.1.10
   3-Dehydroquinate → 3-Dehydroshikimate + Water  (cytosol)
   Genes: SAG0085_RS120390

4. shikimate dehydrogenase (SHK3Dr), EC 1.1.1.25
   3-Dehydroshikimate + proton + Nicotinamide adenine dinucleotide phosphate - reduced ⇌ Nicotinamide adenine dinucleotide phosphate + Shikimate  (cytosol)
   Genes: SAG0085_RS117020 or WP_001086864.1

5. shikimate kinase (SHKK), EC 2.7.1.71
   ATP + Shikimate → ADP + proton + Shikimate 5-phosphate  (cytosol)
   Genes: SAG0085_RS111700 or QOR44_RS03075 [WP_001127193.1]

6. 3-phosphoshikimate 1-carboxyvinyltransferase (PSCVT), EC 2.5.1.19
   Phosphoenolpyruvate + Shikimate 5-phosphate ⇌ 5-O-(1-Carboxyvinyl)-3-phosphoshikimate + hydrogenphosphate  (cytosol)
   Genes: SAG0085_RS111695

7. chorismate synthase (CHORS), EC 4.2.3.5
   5-O-(1-Carboxyvinyl)-3-phosphoshikimate → chorismate + hydrogenphosphate  (cytosol)
   Genes: SAG0085_RS120400 or WP_001269904.1

8. chorismate mutase (CHORM), EC 5.4.99.5
   chorismate → Prephenate  (cytosol)
   Genes: QOR44_RS02945 [WP_000418127.1]

9. L-arogenate:2-oxoglutarate aminotransferase (LARGNAT), EC 2.6.1.57
   L-Arogenate + Oxaloacetate ⇌ L-aspartate + Prephenate  (cytosol)
   Genes: SAG0085_RS112775

10. Phenylalanine Transaminase (PHETA1), EC 2.6.1.1, 2.6.1.42, 2.6.1.5, 2.6.1.57, 2.6.1.58, 2.6.1.9
   2-Oxoglutarate + L-phenylalanine ⇌ L-glutamate + keto-phenylpyruvate  (cytosol)
   Genes: SAG0085_RS112775

11. L-Phenylalanine Carboxy-Lyase (PHYCBOXL), EC 4.1.1.28, 4.1.1.53
   proton + L-phenylalanine → Carbon dioxide + 2-phenylethanamine  (cytosol)
   Genes: WP_000019267.1 or SAG0085_RS121415